Lahtvee2016 - Automatically generated model for S. cerevisiae - ref2 (BioModels MODEL1511100019): Riboflavin metabolism
Organism: Saccharomyces cerevisiae
3 reactions.

1. Riboflavin kinase, EC 2.7.1.26
   ATP + riboflavin => ADP + FMN  (cytosol)

2. Acid phosphatase PHO11, EC 3.1.3.2
   FMN + H2O => riboflavin + phosphate  (cytosol)

3. FAD synthetase, EC 2.7.7.2
   ATP + FMN => diphosphate + FAD  (cytosol)